One subsystem of AA6 (Toepfer-Lab/C7-maize-syncom), a genome-scale metabolic model of an organism or community that the file does not name: 6 reactions and 5 genes.
The model file names no subsystems; reactions are grouped by the subsystem or pathway that their identifiers have in BiGG, VMH, KEGG or MetaCyc, so a group may be only a fragment of its pathway.

1. Anthranilate synthase 2, EC 4.1.3.27
   Chorismate + Ammonium → Anthranilate + H2O + H+ + Pyruvate  (cytosol)
   Genes: WP_079218248.1 or (WP_079218248.1 and WP_079218249.1)

2. Prephenate transaminase
   L-Glutamate + H+ + Prephenate ⇌ L-Arogenate + 2-Oxoglutarate  (cytosol)
   Genes: WP_079215616.1 or WP_079215881.1

3. L-Arogenate hydro-lyase, EC 4.2.1.51, 4.2.1.91
   L-Arogenate → CO2 + H2O + L-Phenylalanine  (cytosol)
   Genes: WP_079218479.1

4. Phenylalanine racemase
   L-Phenylalanine ⇌ D-phenylalanine + 2 H+  (cytosol)

5. C4HP
   3-(4-Hydroxyphenyl)pyruvate + H+ ⇌ 4-Hydroxyphenylacetaldehyde + CO2  (cytosol)

6. QSDH
   Pyrroloquinoline-quinone + Shikimate ⇌ 3-Dehydroshikimate + Reduced pyrroloquinoline-quinone  (cytosol)

Subsystem: Phenylalanine, tyrosine and tryptophan biosynthesis